Path2Models BMID000000142086: Benzoate degradation
Organism: Micavibrio aeruginosavorus EPB
4 reactions and 5 genes.
The model assigns no subsystems; reactions are grouped by the KEGG pathway of their KEGG reaction, so a group may be only a fragment of its pathway. Arrows are two-way because the pipeline did not curate directions.

1. (S)-3-Hydroxybutanoyl-CoA hydro-lyase (MNXR1863_i), EC 4.2.1.-, 4.2.1.116, 4.2.1.17, 4.2.1.55
   H2O + crotonoyl-CoA(4-) <-> (S)-3-hydroxybutanoyl-CoA(4-)  (intracellular)
   Genes: A11S_941

2. (S)-3-Hydroxybutanoyl-CoA:NADP+ oxidoreductase (MNXR5688_i), EC 1.1.1.157, 1.1.1.35
   H(+) + acetoacetyl-CoA(4-) + NADPH <-> (S)-3-hydroxybutanoyl-CoA(4-) + NADP(+)  (intracellular)
   Genes: A11S_2322

3. Acetyl-CoA:acetyl-CoA C-acetyltransferase (MNXR341_i), EC 2.3.1.16, 2.3.1.9
   CoA + acetoacetyl-CoA(4-) <-> 2 acetyl-CoA(4-)  (intracellular)
   Genes: A11S_776 or A11S_925

4. R03966 (MNXR59574_i), EC 5.3.2.-, 5.3.2.6
   (3E)-2-oxohex-3-enedioate <-> (3E)-2-oxohex-3-enedioate  (intracellular)
   Genes: A11S_1833